One subsystem of modelSCE_hLF (edkerk/pcSecYeastSpecies), a genome-scale metabolic model of Saccharomyces cerevisiae S288C: 9745 reactions and 290 genes (part 21 of 43).
The model file names no subsystems; reactions are grouped by the subsystem or pathway that their identifiers have in BiGG, VMH, KEGG or MetaCyc, so a group may be only a fragment of its pathway.

- YER026C_COP_coated [endoplasmic reticulum] => YER026C_COP_coated [cytoplasm]. YER026C_COPII_common_ERGLA_Sec12p_Sar1p_Sec23p_Sec24p_Erv29p COPII formation, no gene assigned.
- H2O [cytoplasm] + GTP [cytoplasm] + YER026C_COP_coated [cytoplasm] => H+ [cytoplasm] + phosphate [cytoplasm] + GDP [cytoplasm] + YER026C [Golgi]. YER026C_COPII_common_ERGLA_Ypt1p_Uso1p_bug1p_Bet3p_Bet5p_Trs20p_Trs23p_Trs31p_Trs33p COPII fusion, no gene assigned.
- 2 H2O [cytoplasm] + 2 GTP [cytoplasm] + YER026C_mature [Golgi] => 2 H+ [cytoplasm] + 2 phosphate [cytoplasm] + 2 GDP [cytoplasm] + YER026C_mature_COPI_G1 [cytoplasm]. YER026C mature GLER COPI formation Arf1p Gea1p Gea2p Rer1p Erd2p Cop1p Sec26p Sec27p Sec21p Ret2p Sec28p Ret3p, no gene assigned.
- YER026C_mature_COPI_G1 [cytoplasm] => YER026C_mature [endoplasmic reticulum]. YER026C mature GLER COPI uncoating and fission Rer1p Ret2p Cop1p Sec27p Sec21p Bet1p, no gene assigned.
- YER037W_peptide [cytoplasm] => YER037W_peptide [nucleus]. Importing YER037W into n, no gene assigned.
- YER037W_subunit [nucleus] => YER037W_subunit [cytoplasm]. export YER037W subunit from n, no gene assigned.
- YER042W_peptide [cytoplasm] => YER042W_peptide [nucleus]. Importing YER042W into n, no gene assigned.
- YER042W_subunit [nucleus] => YER042W_subunit [cytoplasm]. export YER042W subunit from n, no gene assigned.
- YER053C_peptide [cytoplasm] => YER053C_peptide [mitochondrion]. Importing YER053C into m, no gene assigned.
- YER053C_subunit [mitochondrion] => YER053C_subunit [cytoplasm]. export YER053C subunit from m, no gene assigned.
- 13 H2O [cytoplasm] + 13 ATP [cytoplasm] + YER056C_translocate_3 [cytoplasm] => 13 H+ [cytoplasm] + 13 phosphate [cytoplasm] + 13 ADP [cytoplasm] + YER056C [endoplasmic reticulum]. YER056C_Post_translation_PSTA_sec_BIP_NEFS_complex, no gene assigned.
- 8 Ubiquitin_for_Transfer [cytoplasm] + YER056C_misf_G5 [endoplasmic reticulum] => 8 Ubiquitin [cytoplasm] + YER056C_misf_G6 [cytoplasm]. YER056C_Survaliancecplx formation of misfoled protein_Yos9p_Hrd1p_Hrd3p, no gene assigned.
- YER056C_COP_coated [endoplasmic reticulum] => YER056C_COP_coated [cytoplasm]. YER056C_COPII_common_ERGLA_Sec12p_Sar1p_Sec23p_Sec24p_Erv29p COPII formation, no gene assigned.
- H2O [cytoplasm] + GTP [cytoplasm] + YER056C_COP_coated [cytoplasm] => H+ [cytoplasm] + phosphate [cytoplasm] + GDP [cytoplasm] + YER056C [Golgi]. YER056C_COPII_common_ERGLA_Ypt1p_Uso1p_bug1p_Bet3p_Bet5p_Trs20p_Trs23p_Trs31p_Trs33p COPII fusion, no gene assigned.
- H2O [cytoplasm] + GTP [cytoplasm] + YER056C_mature [Golgi] => H+ [cytoplasm] + phosphate [cytoplasm] + GDP [cytoplasm] + YER056C_folding [cell envelope]. YER056C mature LDSV Arf1p Sec3p Sec5p Sec6p Sec8p Sec10p Sec15p Exo70p Exo84p Sec4p Chc1p Clc1p, no gene assigned.
- YER056C_folding [cell envelope] => r_1108_1_complex [cytoplasm]. r_1108_1_complex_formation, no gene assigned.
- YER056C_folding [cell envelope] => r_1133_1_complex [cytoplasm]. r_1133_1_complex_formation, no gene assigned.
- YER056C_folding [cell envelope] => r_1176_1_fwd_complex [cytoplasm]. r_1176_1_fwd_complex_formation, no gene assigned.
- YER056C_folding [cell envelope] => r_1176_1_rvs_complex [cytoplasm]. r_1176_1_rvs_complex_formation, no gene assigned.
- 13 H2O [cytoplasm] + 13 ATP [cytoplasm] + YER060W_translocate_3 [cytoplasm] => 13 H+ [cytoplasm] + 13 phosphate [cytoplasm] + 13 ADP [cytoplasm] + YER060W [endoplasmic reticulum]. YER060W_Post_translation_PSTA_sec_BIP_NEFS_complex, no gene assigned.
- 8 Ubiquitin_for_Transfer [cytoplasm] + YER060W_misf_G5 [endoplasmic reticulum] => 8 Ubiquitin [cytoplasm] + YER060W_misf_G6 [cytoplasm]. YER060W_Survaliancecplx formation of misfoled protein_Yos9p_Hrd1p_Hrd3p, no gene assigned.
- YER060W_COP_coated [endoplasmic reticulum] => YER060W_COP_coated [cytoplasm]. YER060W_COPII_common_ERGLA_Sec12p_Sar1p_Sec23p_Sec24p_Erv29p COPII formation, no gene assigned.
- H2O [cytoplasm] + GTP [cytoplasm] + YER060W_COP_coated [cytoplasm] => H+ [cytoplasm] + phosphate [cytoplasm] + GDP [cytoplasm] + YER060W [Golgi]. YER060W_COPII_common_ERGLA_Ypt1p_Uso1p_bug1p_Bet3p_Bet5p_Trs20p_Trs23p_Trs31p_Trs33p COPII fusion, no gene assigned.
- H2O [cytoplasm] + GTP [cytoplasm] + YER060W_mature [Golgi] => H+ [cytoplasm] + phosphate [cytoplasm] + GDP [cytoplasm] + YER060W_folding [cell envelope]. YER060W mature LDSV Arf1p Sec3p Sec5p Sec6p Sec8p Sec10p Sec15p Exo70p Exo84p Sec4p Chc1p Clc1p, no gene assigned.
- YER060W_folding [cell envelope] => r_1108_2_complex [cytoplasm]. r_1108_2_complex_formation, no gene assigned.
- YER060W_folding [cell envelope] => r_1133_2_complex [cytoplasm]. r_1133_2_complex_formation, no gene assigned.
- YER060W_folding [cell envelope] => r_1176_2_fwd_complex [cytoplasm]. r_1176_2_fwd_complex_formation, no gene assigned.
- YER060W_folding [cell envelope] => r_1176_2_rvs_complex [cytoplasm]. r_1176_2_rvs_complex_formation, no gene assigned.
- 13 H2O [cytoplasm] + 13 ATP [cytoplasm] + YER060W_A_translocate_3 [cytoplasm] => 13 H+ [cytoplasm] + 13 phosphate [cytoplasm] + 13 ADP [cytoplasm] + YER060W_A [endoplasmic reticulum]. YER060W_A_Post_translation_PSTA_sec_BIP_NEFS_complex, no gene assigned.
- 8 Ubiquitin_for_Transfer [cytoplasm] + YER060W_A_misf_G5 [endoplasmic reticulum] => 8 Ubiquitin [cytoplasm] + YER060W_A_misf_G6 [cytoplasm]. YER060W_A_Survaliancecplx formation of misfoled protein_Yos9p_Hrd1p_Hrd3p, no gene assigned.
- YER060W_A_COP_coated [endoplasmic reticulum] => YER060W_A_COP_coated [cytoplasm]. YER060W_A_COPII_common_ERGLA_Sec12p_Sar1p_Sec23p_Sec24p_Erv29p COPII formation, no gene assigned.
- H2O [cytoplasm] + GTP [cytoplasm] + YER060W_A_COP_coated [cytoplasm] => H+ [cytoplasm] + phosphate [cytoplasm] + GDP [cytoplasm] + YER060W_A [Golgi]. YER060W_A_COPII_common_ERGLA_Ypt1p_Uso1p_bug1p_Bet3p_Bet5p_Trs20p_Trs23p_Trs31p_Trs33p COPII fusion, no gene assigned.
- H2O [cytoplasm] + GTP [cytoplasm] + YER060W_A_mature [Golgi] => H+ [cytoplasm] + phosphate [cytoplasm] + GDP [cytoplasm] + YER060W_A_folding [cell envelope]. YER060W A mature LDSV Arf1p Sec3p Sec5p Sec6p Sec8p Sec10p Sec15p Exo70p Exo84p Sec4p Chc1p Clc1p, no gene assigned.
- YER060W_A_folding [cell envelope] => r_1108_3_complex [cytoplasm]. r_1108_3_complex_formation, no gene assigned.
- YER060W_A_folding [cell envelope] => r_1133_3_complex [cytoplasm]. r_1133_3_complex_formation, no gene assigned.
- YER060W_A_folding [cell envelope] => r_1176_3_fwd_complex [cytoplasm]. r_1176_3_fwd_complex_formation, no gene assigned.
- YER060W_A_folding [cell envelope] => r_1176_3_rvs_complex [cytoplasm]. r_1176_3_rvs_complex_formation, no gene assigned.
- YER061C_peptide [cytoplasm] => YER061C_peptide [mitochondrion]. Importing YER061C into m, no gene assigned.
- YER061C_subunit [mitochondrion] => YER061C_subunit [cytoplasm]. export YER061C subunit from m, no gene assigned.
- YER069W_peptide [cytoplasm] => YER069W_peptide [mitochondrion]. Importing YER069W into m, no gene assigned.
- YER069W_subunit [mitochondrion] => YER069W_subunit [cytoplasm]. export YER069W subunit from m, no gene assigned.
- 22 H2O [cytoplasm] + 22 ATP [cytoplasm] + YER070W_translocate_3 [cytoplasm] => 22 H+ [cytoplasm] + 22 phosphate [cytoplasm] + 22 ADP [cytoplasm] + YER070W [endoplasmic reticulum]. YER070W_Post_translation_PSTA_sec_BIP_NEFS_complex, no gene assigned.
- 8 Ubiquitin_for_Transfer [cytoplasm] + YER070W_DSB_misf_G5 [endoplasmic reticulum] => 8 Ubiquitin [cytoplasm] + YER070W_DSB_misf_G6 [cytoplasm]. YER070W_DSB_Survaliancecplx formation of misfoled protein_Yos9p_Hrd1p_Hrd3p, no gene assigned.
- YER070W_DSB_COP_coated [endoplasmic reticulum] => YER070W_DSB_COP_coated [cytoplasm]. YER070W_DSB_COPII_common_ERGLA_Sec12p_Sar1p_Sec23p_Sec24p_Erv29p COPII formation, no gene assigned.
- H2O [cytoplasm] + GTP [cytoplasm] + YER070W_DSB_COP_coated [cytoplasm] => H+ [cytoplasm] + phosphate [cytoplasm] + GDP [cytoplasm] + YER070W_DSB [Golgi]. YER070W_DSB_COPII_common_ERGLA_Ypt1p_Uso1p_bug1p_Bet3p_Bet5p_Trs20p_Trs23p_Trs31p_Trs33p COPII fusion, no gene assigned.
- YER070W_DSB_mature [Golgi] => YER070W_folding [cytoplasm]. YER070W DSB mature transportFromGolgiToOthercompartment, no gene assigned.
- YER073W_peptide [cytoplasm] => YER073W_peptide [mitochondrion]. Importing YER073W into m, no gene assigned.
- YER073W_subunit [mitochondrion] => YER073W_subunit [cytoplasm]. export YER073W subunit from m, no gene assigned.
- YER086W_peptide [cytoplasm] => YER086W_peptide [mitochondrion]. Importing YER086W into m, no gene assigned.
- YER086W_subunit [mitochondrion] => YER086W_subunit [cytoplasm]. export YER086W subunit from m, no gene assigned.
- YER087W_peptide [cytoplasm] => YER087W_peptide [mitochondrion]. Importing YER087W into m, no gene assigned.
- YER087W_subunit [mitochondrion] => YER087W_subunit [cytoplasm]. export YER087W subunit from m, no gene assigned.
- 19 H2O [cytoplasm] + 19 ATP [cytoplasm] + YER091C_translocate_3 [cytoplasm] => 19 H+ [cytoplasm] + 19 phosphate [cytoplasm] + 19 ADP [cytoplasm] + YER091C [endoplasmic reticulum]. YER091C_Post_translation_PSTA_sec_BIP_NEFS_complex, no gene assigned.
- 8 Ubiquitin_for_Transfer [cytoplasm] + YER091C_misf_G5 [endoplasmic reticulum] => 8 Ubiquitin [cytoplasm] + YER091C_misf_G6 [cytoplasm]. YER091C_Survaliancecplx formation of misfoled protein_Yos9p_Hrd1p_Hrd3p, no gene assigned.
- YER091C_COP_coated [endoplasmic reticulum] => YER091C_COP_coated [cytoplasm]. YER091C_COPII_common_ERGLA_Sec12p_Sar1p_Sec23p_Sec24p_Erv29p COPII formation, no gene assigned.
- H2O [cytoplasm] + GTP [cytoplasm] + YER091C_COP_coated [cytoplasm] => H+ [cytoplasm] + phosphate [cytoplasm] + GDP [cytoplasm] + YER091C [Golgi]. YER091C_COPII_common_ERGLA_Ypt1p_Uso1p_bug1p_Bet3p_Bet5p_Trs20p_Trs23p_Trs31p_Trs33p COPII fusion, no gene assigned.
- H2O [cytoplasm] + GTP [cytoplasm] + YER091C_mature [Golgi] => H+ [cytoplasm] + phosphate [cytoplasm] + GDP [cytoplasm] + YER091C_folding [cell envelope]. YER091C mature LDSV Arf1p Sec3p Sec5p Sec6p Sec8p Sec10p Sec15p Exo70p Exo84p Sec4p Chc1p Clc1p, no gene assigned.
- YER091C_folding [cell envelope] => r_0085_complex [cytoplasm]. r_0085_complex_formation, no gene assigned.
- YER091C_folding [cell envelope] => r_0727_complex [cytoplasm]. r_0727_complex_formation, no gene assigned.
- H2O [cytoplasm] + YER119C_translocate_3 [cytoplasm] => YER119C [endoplasmic reticulum] + YER119C_sp [endoplasmic reticulum]. YER119C Signal peptidase, no gene assigned.
- YER119C_sp [endoplasmic reticulum] => YER119C_sp [cytoplasm]. YER119C_export sp to cytosol, no gene assigned.
- 8 Ubiquitin_for_Transfer [cytoplasm] + YER119C_misf_G5 [endoplasmic reticulum] => 8 Ubiquitin [cytoplasm] + YER119C_misf_G6 [cytoplasm]. YER119C_Survaliancecplx formation of misfoled protein_Yos9p_Hrd1p_Hrd3p, no gene assigned.
- YER119C_COP_coated [endoplasmic reticulum] => YER119C_COP_coated [cytoplasm]. YER119C_COPII_common_ERGLA_Sec12p_Sar1p_Sec23p_Sec24p_Erv29p COPII formation, no gene assigned.
- H2O [cytoplasm] + GTP [cytoplasm] + YER119C_COP_coated [cytoplasm] => H+ [cytoplasm] + phosphate [cytoplasm] + GDP [cytoplasm] + YER119C [Golgi]. YER119C_COPII_common_ERGLA_Ypt1p_Uso1p_bug1p_Bet3p_Bet5p_Trs20p_Trs23p_Trs31p_Trs33p COPII fusion, no gene assigned.
- 4 H2O [cytoplasm] + 4 GTP [cytoplasm] + YER119C_mature [Golgi] => 4 H+ [cytoplasm] + 4 phosphate [cytoplasm] + 4 GDP [cytoplasm] + YER119C_folding [vacuolar membrane]. YER119C_mature_Direct vacuol transit pathway_Apl6p_Aps3p_Apm3p_Apl5p_Vam3p_Clc1p_Chc1p_Arf1p_Swa2p_Vps1p, no gene assigned.
- YER119C_folding [vacuolar membrane] => r_1189_complex [cytoplasm]. r_1189_complex_formation, no gene assigned.
- YER119C_folding [vacuolar membrane] => r_1195_complex [cytoplasm]. r_1195_complex_formation, no gene assigned.
- YER141W_peptide [cytoplasm] => YER141W_peptide [mitochondrion]. Importing YER141W into m, no gene assigned.
- YER141W_subunit [mitochondrion] => YER141W_subunit [cytoplasm]. export YER141W subunit from m, no gene assigned.
- YER152C_peptide [cytoplasm] => YER152C_peptide [nucleus]. Importing YER152C into n, no gene assigned.
- YER152C_subunit [nucleus] => YER152C_subunit [cytoplasm]. export YER152C subunit from n, no gene assigned.
- YER163C_peptide [cytoplasm] => YER163C_peptide [nucleus]. Importing YER163C into n, no gene assigned.
- YER163C_subunit [nucleus] => YER163C_subunit [cytoplasm]. export YER163C subunit from n, no gene assigned.
- YER170W_peptide [cytoplasm] => YER170W_peptide [mitochondrion]. Importing YER170W into m, no gene assigned.
- YER170W_subunit [mitochondrion] => YER170W_subunit [cytoplasm]. export YER170W subunit from m, no gene assigned.
- YER174C_peptide [cytoplasm] => YER174C_peptide [nucleus]. Importing YER174C into n, no gene assigned.
- YER174C_subunit [nucleus] => YER174C_subunit [cytoplasm]. export YER174C subunit from n, no gene assigned.
- YER178W_peptide [cytoplasm] => YER178W_peptide [mitochondrion]. Importing YER178W into m, no gene assigned.
- YER178W_subunit [mitochondrion] => YER178W_subunit [cytoplasm]. export YER178W subunit from m, no gene assigned.
- YER183C_peptide [cytoplasm] => YER183C_peptide [mitochondrion]. Importing YER183C into m, no gene assigned.
- YER183C_subunit [mitochondrion] => YER183C_subunit [cytoplasm]. export YER183C subunit from m, no gene assigned.
- YFL001W_peptide [cytoplasm] => YFL001W_peptide [nucleus]. Importing YFL001W into n, no gene assigned.
- YFL001W_subunit [nucleus] => YFL001W_subunit [cytoplasm]. export YFL001W subunit from n, no gene assigned.
- 14 H2O [cytoplasm] + 14 ATP [cytoplasm] + YFL011W_translocate_3 [cytoplasm] => 14 H+ [cytoplasm] + 14 phosphate [cytoplasm] + 14 ADP [cytoplasm] + YFL011W [endoplasmic reticulum]. YFL011W_Post_translation_PSTA_sec_BIP_NEFS_complex, no gene assigned.
- 8 Ubiquitin_for_Transfer [cytoplasm] + YFL011W_M9_misf_G5 [endoplasmic reticulum] => 8 Ubiquitin [cytoplasm] + YFL011W_M9_misf_G6 [cytoplasm]. YFL011W_M9_Survaliancecplx formation of misfoled protein_Yos9p_Hrd1p_Hrd3p, no gene assigned.
- YFL011W_M9_misf_G6 [cytoplasm] => 2 N-acetyl-alpha-D-glucosamine 1-phosphate [cytoplasm] + 7 D-mannose [endoplasmic reticulum] + YFL011W_misfolding [cytoplasm]. YFL011W M9 ERAD sec Dsk2p Rad23p Png1p Uba1p complex, no gene assigned.
- YFL011W_M8_COP_coated [endoplasmic reticulum] => YFL011W_M8_COP_coated [cytoplasm]. YFL011W_M8_COPII_common_ERGLA_Sec12p_Sar1p_Sec23p_Sec24p_Erv29p COPII formation, no gene assigned.
- H2O [cytoplasm] + GTP [cytoplasm] + YFL011W_M8_COP_coated [cytoplasm] => H+ [cytoplasm] + phosphate [cytoplasm] + GDP [cytoplasm] + YFL011W_M8 [Golgi]. YFL011W_M8_COPII_common_ERGLA_Ypt1p_Uso1p_bug1p_Bet3p_Bet5p_Trs20p_Trs23p_Trs31p_Trs33p COPII fusion, no gene assigned.
- H2O [cytoplasm] + GTP [cytoplasm] + YFL011W_M8_GNG_G4_mature [Golgi] => H+ [cytoplasm] + phosphate [cytoplasm] + GDP [cytoplasm] + YFL011W_folding [cell envelope]. YFL011W M8 GNG G4 mature LDSV Arf1p Sec3p Sec5p Sec6p Sec8p Sec10p Sec15p Exo70p Exo84p Sec4p Chc1p Clc1p, no gene assigned.
- YFL011W_folding [cell envelope] => r_1134_6_complex [cytoplasm]. r_1134_6_complex_formation, no gene assigned.
- YFL011W_folding [cell envelope] => r_1135_2_complex [cytoplasm]. r_1135_2_complex_formation, no gene assigned.
- YFL011W_folding [cell envelope] => r_1139_6_complex [cytoplasm]. r_1139_6_complex_formation, no gene assigned.
- YFL011W_folding [cell envelope] => r_1166_8_complex [cytoplasm]. r_1166_8_complex_formation, no gene assigned.
- YFL011W_folding [cell envelope] => r_1910_6_fwd_complex [cytoplasm]. r_1910_6_fwd_complex_formation, no gene assigned.
- YFL011W_folding [cell envelope] => r_1910_6_rvs_complex [cytoplasm]. r_1910_6_rvs_complex_formation, no gene assigned.
- YFL011W_folding [cell envelope] => r_4395_6_fwd_complex [cytoplasm]. r_4395_6_fwd_complex_formation, no gene assigned.
- YFL011W_folding [cell envelope] => r_4395_6_rvs_complex [cytoplasm]. r_4395_6_rvs_complex_formation, no gene assigned.
- YFL017C_peptide [cytoplasm] => YFL017C_peptide [nucleus]. Importing YFL017C into n, no gene assigned.
- YFL017C_subunit [nucleus] => YFL017C_subunit [cytoplasm]. export YFL017C subunit from n, no gene assigned.
- 13 H2O [cytoplasm] + 13 ATP [cytoplasm] + YFL018C_translocate_3 [cytoplasm] => 13 H+ [cytoplasm] + 13 phosphate [cytoplasm] + 13 ADP [cytoplasm] + YFL018C [endoplasmic reticulum]. YFL018C_Post_translation_PSTA_sec_BIP_NEFS_complex, no gene assigned.
- 8 Ubiquitin_for_Transfer [cytoplasm] + YFL018C_DSB_misf_G5 [endoplasmic reticulum] => 8 Ubiquitin [cytoplasm] + YFL018C_DSB_misf_G6 [cytoplasm]. YFL018C_DSB_Survaliancecplx formation of misfoled protein_Yos9p_Hrd1p_Hrd3p, no gene assigned.
- YFL018C_DSB_COP_coated [endoplasmic reticulum] => YFL018C_DSB_COP_coated [cytoplasm]. YFL018C_DSB_COPII_common_ERGLA_Sec12p_Sar1p_Sec23p_Sec24p_Erv29p COPII formation, no gene assigned.
- H2O [cytoplasm] + GTP [cytoplasm] + YFL018C_DSB_COP_coated [cytoplasm] => H+ [cytoplasm] + phosphate [cytoplasm] + GDP [cytoplasm] + YFL018C_DSB [Golgi]. YFL018C_DSB_COPII_common_ERGLA_Ypt1p_Uso1p_bug1p_Bet3p_Bet5p_Trs20p_Trs23p_Trs31p_Trs33p COPII fusion, no gene assigned.
- YFL018C_DSB_mature [Golgi] => YFL018C_folding [mitochondrion]. YFL018C DSB mature transportFromGolgiToOthercompartment, no gene assigned.
- YFL018C_folding [mitochondrion] + YAL044C_folding [mitochondrion] + YDR019C_folding [mitochondrion] + YMR189W_folding [mitochondrion] => r_0501_complex [cytoplasm]. r_0501_complex_formation, no gene assigned.
- YFL018C_folding [mitochondrion] + YAL044C_folding [mitochondrion] + YDR019C_folding [mitochondrion] + YMR189W_folding [mitochondrion] => r_0504_complex [cytoplasm]. r_0504_complex_formation, no gene assigned.
- YFL018C_folding [mitochondrion] + YAL044C_folding [mitochondrion] + YDR019C_folding [mitochondrion] + YMR189W_folding [mitochondrion] => r_0505_1_complex [cytoplasm]. r_0505_1_complex_formation, no gene assigned.
- YFL018C_folding [mitochondrion] + YDR148C_folding [mitochondrion] + YIL125W_folding [mitochondrion] => r_0505_2_complex [cytoplasm]. r_0505_2_complex_formation, no gene assigned.
- YFL018C_folding [mitochondrion] + YAL044C_folding [mitochondrion] + YDR019C_folding [mitochondrion] + YMR189W_folding [mitochondrion] => r_0506_complex [cytoplasm]. r_0506_complex_formation, no gene assigned.
- YFL018C_folding [mitochondrion] + YAL044C_folding [mitochondrion] + YDR019C_folding [mitochondrion] + YMR189W_folding [mitochondrion] => r_0507_complex [cytoplasm]. r_0507_complex_formation, no gene assigned.
- YFL018C_folding [mitochondrion] + YAL044C_folding [mitochondrion] + YDR019C_folding [mitochondrion] + YMR189W_folding [mitochondrion] => r_0508_complex [cytoplasm]. r_0508_complex_formation, no gene assigned.
- YFL018C_folding [mitochondrion] + YAL044C_folding [mitochondrion] + YDR019C_folding [mitochondrion] + YMR189W_folding [mitochondrion] => r_0509_complex [cytoplasm]. r_0509_complex_formation, no gene assigned.
- YFL018C_folding [mitochondrion] + YDR148C_folding [mitochondrion] + YIL125W_folding [mitochondrion] => r_0831_complex [cytoplasm]. r_0831_complex_formation, no gene assigned.
- YFL018C_folding [mitochondrion] + YDR148C_folding [mitochondrion] + YIL125W_folding [mitochondrion] => r_0832_complex [cytoplasm]. r_0832_complex_formation, no gene assigned.
- 12 YFL018C_folding [mitochondrion] + 24 YBR221C_folding [mitochondrion] + 24 YER178W_folding [mitochondrion] + 12 YGR193C_folding [mitochondrion] + 60 YNL071W_folding [mitochondrion] => r_0961_complex [cytoplasm]. r_0961_complex_formation, no gene assigned.
- YFL018C_folding [mitochondrion] + YAL044C_folding [mitochondrion] + YDR019C_folding [mitochondrion] + YMR189W_folding [mitochondrion] => r_1030_complex [cytoplasm]. r_1030_complex_formation, no gene assigned.
- YFL030W_peptide [cytoplasm] => YFL030W_peptide [mitochondrion]. Importing YFL030W into m, no gene assigned.
- YFL030W_subunit [mitochondrion] => YFL030W_subunit [cytoplasm]. export YFL030W subunit from m, no gene assigned.
- 16 H2O [cytoplasm] + 16 ATP [cytoplasm] + YFL054C_translocate_3 [cytoplasm] => 16 H+ [cytoplasm] + 16 phosphate [cytoplasm] + 16 ADP [cytoplasm] + YFL054C [endoplasmic reticulum]. YFL054C_Post_translation_PSTA_sec_BIP_NEFS_complex, no gene assigned.
- 8 Ubiquitin_for_Transfer [cytoplasm] + YFL054C_misf_G5 [endoplasmic reticulum] => 8 Ubiquitin [cytoplasm] + YFL054C_misf_G6 [cytoplasm]. YFL054C_Survaliancecplx formation of misfoled protein_Yos9p_Hrd1p_Hrd3p, no gene assigned.
- YFL054C_COP_coated [endoplasmic reticulum] => YFL054C_COP_coated [cytoplasm]. YFL054C_COPII_common_ERGLA_Sec12p_Sar1p_Sec23p_Sec24p_Erv29p COPII formation, no gene assigned.
- H2O [cytoplasm] + GTP [cytoplasm] + YFL054C_COP_coated [cytoplasm] => H+ [cytoplasm] + phosphate [cytoplasm] + GDP [cytoplasm] + YFL054C [Golgi]. YFL054C_COPII_common_ERGLA_Ypt1p_Uso1p_bug1p_Bet3p_Bet5p_Trs20p_Trs23p_Trs31p_Trs33p COPII fusion, no gene assigned.
- H2O [cytoplasm] + GTP [cytoplasm] + YFL054C_mature [Golgi] => H+ [cytoplasm] + phosphate [cytoplasm] + GDP [cytoplasm] + YFL054C_folding [cell envelope]. YFL054C mature LDSV Arf1p Sec3p Sec5p Sec6p Sec8p Sec10p Sec15p Exo70p Exo84p Sec4p Chc1p Clc1p, no gene assigned.
- YFL054C_folding [cell envelope] => r_1172_1_complex [cytoplasm]. r_1172_1_complex_formation, no gene assigned.
- 14 H2O [cytoplasm] + 14 ATP [cytoplasm] + YFL055W_translocate_3 [cytoplasm] => 14 H+ [cytoplasm] + 14 phosphate [cytoplasm] + 14 ADP [cytoplasm] + YFL055W [endoplasmic reticulum]. YFL055W_Post_translation_PSTA_sec_BIP_NEFS_complex, no gene assigned.
- 8 Ubiquitin_for_Transfer [cytoplasm] + YFL055W_misf_G5 [endoplasmic reticulum] => 8 Ubiquitin [cytoplasm] + YFL055W_misf_G6 [cytoplasm]. YFL055W_Survaliancecplx formation of misfoled protein_Yos9p_Hrd1p_Hrd3p, no gene assigned.
- YFL055W_COP_coated [endoplasmic reticulum] => YFL055W_COP_coated [cytoplasm]. YFL055W_COPII_common_ERGLA_Sec12p_Sar1p_Sec23p_Sec24p_Erv29p COPII formation, no gene assigned.
- H2O [cytoplasm] + GTP [cytoplasm] + YFL055W_COP_coated [cytoplasm] => H+ [cytoplasm] + phosphate [cytoplasm] + GDP [cytoplasm] + YFL055W [Golgi]. YFL055W_COPII_common_ERGLA_Ypt1p_Uso1p_bug1p_Bet3p_Bet5p_Trs20p_Trs23p_Trs31p_Trs33p COPII fusion, no gene assigned.
- H2O [cytoplasm] + GTP [cytoplasm] + YFL055W_mature [Golgi] => H+ [cytoplasm] + phosphate [cytoplasm] + GDP [cytoplasm] + YFL055W_folding [cell envelope]. YFL055W mature LDSV Arf1p Sec3p Sec5p Sec6p Sec8p Sec10p Sec15p Exo70p Exo84p Sec4p Chc1p Clc1p, no gene assigned.
- YFL055W_folding [cell envelope] => r_1190_1_fwd_complex [cytoplasm]. r_1190_1_fwd_complex_formation, no gene assigned.
- YFL055W_folding [cell envelope] => r_1190_1_rvs_complex [cytoplasm]. r_1190_1_rvs_complex_formation, no gene assigned.
- YFL055W_folding [cell envelope] => r_1196_2_fwd_complex [cytoplasm]. r_1196_2_fwd_complex_formation, no gene assigned.
- YFL055W_folding [cell envelope] => r_1196_2_rvs_complex [cytoplasm]. r_1196_2_rvs_complex_formation, no gene assigned.
- YFL055W_folding [cell envelope] => r_1217_3_fwd_complex [cytoplasm]. r_1217_3_fwd_complex_formation, no gene assigned.
- YFL055W_folding [cell envelope] => r_1217_3_rvs_complex [cytoplasm]. r_1217_3_rvs_complex_formation, no gene assigned.
- 57 H2O [cytoplasm] + 57 ATP [cytoplasm] + YFR019W_translocate_3 [cytoplasm] => 57 H+ [cytoplasm] + 57 phosphate [cytoplasm] + 57 ADP [cytoplasm] + YFR019W [endoplasmic reticulum]. YFR019W_Post_translation_PSTA_sec_BIP_NEFS_complex, no gene assigned.
- 8 Ubiquitin_for_Transfer [cytoplasm] + YFR019W_misf_G5 [endoplasmic reticulum] => 8 Ubiquitin [cytoplasm] + YFR019W_misf_G6 [cytoplasm]. YFR019W_Survaliancecplx formation of misfoled protein_Yos9p_Hrd1p_Hrd3p, no gene assigned.
- YFR019W_COP_coated [endoplasmic reticulum] => YFR019W_COP_coated [cytoplasm]. YFR019W_COPII_common_ERGLA_Sec12p_Sar1p_Sec23p_Sec24p_Erv29p COPII formation, no gene assigned.
- H2O [cytoplasm] + GTP [cytoplasm] + YFR019W_COP_coated [cytoplasm] => H+ [cytoplasm] + phosphate [cytoplasm] + GDP [cytoplasm] + YFR019W [Golgi]. YFR019W_COPII_common_ERGLA_Ypt1p_Uso1p_bug1p_Bet3p_Bet5p_Trs20p_Trs23p_Trs31p_Trs33p COPII fusion, no gene assigned.
- 4 H2O [cytoplasm] + 4 GTP [cytoplasm] + YFR019W_mature [Golgi] => 4 H+ [cytoplasm] + 4 phosphate [cytoplasm] + 4 GDP [cytoplasm] + YFR019W_folding [vacuolar membrane]. YFR019W_mature_Direct vacuol transit pathway_Apl6p_Aps3p_Apm3p_Apl5p_Vam3p_Clc1p_Chc1p_Arf1p_Swa2p_Vps1p, no gene assigned.
- YFR019W_folding [vacuolar membrane] => r_2876_complex [cytoplasm]. r_2876_complex_formation, no gene assigned.
- YFR019W_folding [vacuolar membrane] => r_2877_complex [cytoplasm]. r_2877_complex_formation, no gene assigned.
- YFR019W_folding [vacuolar membrane] => r_2878_complex [cytoplasm]. r_2878_complex_formation, no gene assigned.
- YFR019W_folding [vacuolar membrane] => r_2879_complex [cytoplasm]. r_2879_complex_formation, no gene assigned.
- YFR019W_folding [vacuolar membrane] => r_2880_complex [cytoplasm]. r_2880_complex_formation, no gene assigned.
- YFR019W_folding [vacuolar membrane] => r_2881_complex [cytoplasm]. r_2881_complex_formation, no gene assigned.
- YFR019W_folding [vacuolar membrane] => r_2882_complex [cytoplasm]. r_2882_complex_formation, no gene assigned.
- YFR019W_folding [vacuolar membrane] => r_2883_complex [cytoplasm]. r_2883_complex_formation, no gene assigned.
- YFR033C_peptide [cytoplasm] => YFR033C_peptide [mitochondrion]. Importing YFR033C into m, no gene assigned.
- YFR033C_subunit [mitochondrion] => YFR033C_subunit [cytoplasm]. export YFR033C subunit from m, no gene assigned.
- 9 H2O [cytoplasm] + 9 ATP [cytoplasm] + YGL001C_translocate_3 [cytoplasm] => 9 H+ [cytoplasm] + 9 phosphate [cytoplasm] + 9 ADP [cytoplasm] + YGL001C [endoplasmic reticulum]. YGL001C_Post_translation_PSTA_sec_BIP_NEFS_complex, no gene assigned.
- 8 Ubiquitin_for_Transfer [cytoplasm] + YGL001C_misf_G5 [endoplasmic reticulum] => 8 Ubiquitin [cytoplasm] + YGL001C_misf_G6 [cytoplasm]. YGL001C_Survaliancecplx formation of misfoled protein_Yos9p_Hrd1p_Hrd3p, no gene assigned.
- YGL001C_COP_coated [endoplasmic reticulum] => YGL001C_COP_coated [cytoplasm]. YGL001C_COPII_common_ERGLA_Sec12p_Sar1p_Sec23p_Sec24p_Erv29p COPII formation, no gene assigned.
- H2O [cytoplasm] + GTP [cytoplasm] + YGL001C_COP_coated [cytoplasm] => H+ [cytoplasm] + phosphate [cytoplasm] + GDP [cytoplasm] + YGL001C [Golgi]. YGL001C_COPII_common_ERGLA_Ypt1p_Uso1p_bug1p_Bet3p_Bet5p_Trs20p_Trs23p_Trs31p_Trs33p COPII fusion, no gene assigned.
- 2 H2O [cytoplasm] + 2 GTP [cytoplasm] + YGL001C_mature [Golgi] => 2 H+ [cytoplasm] + 2 phosphate [cytoplasm] + 2 GDP [cytoplasm] + YGL001C_mature_COPI_G1 [cytoplasm]. YGL001C mature GLER COPI formation Arf1p Gea1p Gea2p Rer1p Erd2p Cop1p Sec26p Sec27p Sec21p Ret2p Sec28p Ret3p, no gene assigned.
- YGL001C_mature_COPI_G1 [cytoplasm] => YGL001C_mature [endoplasmic reticulum]. YGL001C mature GLER COPI uncoating and fission Rer1p Ret2p Cop1p Sec27p Sec21p Bet1p, no gene assigned.
- YGL001C_mature [endoplasmic reticulum] => YGL001C_folding [endoplasmic reticulum membrane]. YGL001C_mature_GLER3_final demand, no gene assigned.
- YGL001C_folding [endoplasmic reticulum membrane] => r_0234_complex [cytoplasm]. r_0234_complex_formation, no gene assigned.
- YGL001C_folding [endoplasmic reticulum membrane] => r_0235_complex [cytoplasm]. r_0235_complex_formation, no gene assigned.
- 29 H2O [cytoplasm] + 29 ATP [cytoplasm] + YGL006W_translocate_3 [cytoplasm] => 29 H+ [cytoplasm] + 29 phosphate [cytoplasm] + 29 ADP [cytoplasm] + YGL006W [endoplasmic reticulum]. YGL006W_Post_translation_PSTA_sec_BIP_NEFS_complex, no gene assigned.
- 8 Ubiquitin_for_Transfer [cytoplasm] + YGL006W_misf_G5 [endoplasmic reticulum] => 8 Ubiquitin [cytoplasm] + YGL006W_misf_G6 [cytoplasm]. YGL006W_Survaliancecplx formation of misfoled protein_Yos9p_Hrd1p_Hrd3p, no gene assigned.
- YGL006W_COP_coated [endoplasmic reticulum] => YGL006W_COP_coated [cytoplasm]. YGL006W_COPII_common_ERGLA_Sec12p_Sar1p_Sec23p_Sec24p_Erv29p COPII formation, no gene assigned.
- H2O [cytoplasm] + GTP [cytoplasm] + YGL006W_COP_coated [cytoplasm] => H+ [cytoplasm] + phosphate [cytoplasm] + GDP [cytoplasm] + YGL006W [Golgi]. YGL006W_COPII_common_ERGLA_Ypt1p_Uso1p_bug1p_Bet3p_Bet5p_Trs20p_Trs23p_Trs31p_Trs33p COPII fusion, no gene assigned.
- 4 H2O [cytoplasm] + 4 GTP [cytoplasm] + YGL006W_mature [Golgi] => 4 H+ [cytoplasm] + 4 phosphate [cytoplasm] + 4 GDP [cytoplasm] + YGL006W_folding [vacuolar membrane]. YGL006W_mature_Direct vacuol transit pathway_Apl6p_Aps3p_Apm3p_Apl5p_Vam3p_Clc1p_Chc1p_Arf1p_Swa2p_Vps1p, no gene assigned.
- YGL006W_folding [vacuolar membrane] => r_4237_complex [cytoplasm]. r_4237_complex_formation, no gene assigned.
- 23 H2O [cytoplasm] + 23 ATP [cytoplasm] + YGL008C_translocate_3 [cytoplasm] => 23 H+ [cytoplasm] + 23 phosphate [cytoplasm] + 23 ADP [cytoplasm] + YGL008C [endoplasmic reticulum]. YGL008C_Post_translation_PSTA_sec_BIP_NEFS_complex, no gene assigned.
- 8 Ubiquitin_for_Transfer [cytoplasm] + YGL008C_misf_G5 [endoplasmic reticulum] => 8 Ubiquitin [cytoplasm] + YGL008C_misf_G6 [cytoplasm]. YGL008C_Survaliancecplx formation of misfoled protein_Yos9p_Hrd1p_Hrd3p, no gene assigned.
- YGL008C_COP_coated [endoplasmic reticulum] => YGL008C_COP_coated [cytoplasm]. YGL008C_COPII_common_ERGLA_Sec12p_Sar1p_Sec23p_Sec24p_Erv29p COPII formation, no gene assigned.
- H2O [cytoplasm] + GTP [cytoplasm] + YGL008C_COP_coated [cytoplasm] => H+ [cytoplasm] + phosphate [cytoplasm] + GDP [cytoplasm] + YGL008C [Golgi]. YGL008C_COPII_common_ERGLA_Ypt1p_Uso1p_bug1p_Bet3p_Bet5p_Trs20p_Trs23p_Trs31p_Trs33p COPII fusion, no gene assigned.
- H2O [cytoplasm] + GTP [cytoplasm] + YGL008C_mature [Golgi] => H+ [cytoplasm] + phosphate [cytoplasm] + GDP [cytoplasm] + YGL008C_folding [cell envelope]. YGL008C mature LDSV Arf1p Sec3p Sec5p Sec6p Sec8p Sec10p Sec15p Exo70p Exo84p Sec4p Chc1p Clc1p, no gene assigned.
- 12 H2O [cytoplasm] + 12 ATP [cytoplasm] + YGL012W_translocate_3 [cytoplasm] => 12 H+ [cytoplasm] + 12 phosphate [cytoplasm] + 12 ADP [cytoplasm] + YGL012W [endoplasmic reticulum]. YGL012W_Post_translation_PSTA_sec_BIP_NEFS_complex, no gene assigned.
- 8 Ubiquitin_for_Transfer [cytoplasm] + YGL012W_misf_G5 [endoplasmic reticulum] => 8 Ubiquitin [cytoplasm] + YGL012W_misf_G6 [cytoplasm]. YGL012W_ERADM_sec_Sbh1p_Sss1p_Ssh1p_Cdc48p_Ubx2p_Ufd1p_Npl4p_complex, no gene assigned.
- YGL012W_COP_coated [endoplasmic reticulum] => YGL012W_COP_coated [cytoplasm]. YGL012W_COPII_common_ERGLA_Sec12p_Sar1p_Sec23p_Sec24p_Erv29p COPII formation, no gene assigned.
- H2O [cytoplasm] + GTP [cytoplasm] + YGL012W_COP_coated [cytoplasm] => H+ [cytoplasm] + phosphate [cytoplasm] + GDP [cytoplasm] + YGL012W [Golgi]. YGL012W_COPII_common_ERGLA_Ypt1p_Uso1p_bug1p_Bet3p_Bet5p_Trs20p_Trs23p_Trs31p_Trs33p COPII fusion, no gene assigned.
- 2 H2O [cytoplasm] + 2 GTP [cytoplasm] + YGL012W_mature [Golgi] => 2 H+ [cytoplasm] + 2 phosphate [cytoplasm] + 2 GDP [cytoplasm] + YGL012W_mature_COPI_G1 [cytoplasm]. YGL012W mature GLER COPI formation Arf1p Gea1p Gea2p Rer1p Erd2p Cop1p Sec26p Sec27p Sec21p Ret2p Sec28p Ret3p, no gene assigned.
- YGL012W_mature_COPI_G1 [cytoplasm] => YGL012W_mature [endoplasmic reticulum]. YGL012W mature GLER COPI uncoating and fission Rer1p Ret2p Cop1p Sec27p Sec21p Bet1p, no gene assigned.
- H2O [cytoplasm] + YGL022W_translocate_3 [cytoplasm] => YGL022W [endoplasmic reticulum] + YGL022W_sp [endoplasmic reticulum]. YGL022W Signal peptidase, no gene assigned.
- YGL022W_sp [endoplasmic reticulum] => YGL022W_sp [cytoplasm]. YGL022W_export sp to cytosol, no gene assigned.
- 8 Ubiquitin_for_Transfer [cytoplasm] + YGL022W_M9_misf_G5 [endoplasmic reticulum] => 8 Ubiquitin [cytoplasm] + YGL022W_M9_misf_G6 [cytoplasm]. YGL022W M9 ERADM sec Sbh1p Sss1p Ssh1p Cdc48p Ubx2p Ufd1p Npl4p complex, no gene assigned.
- YGL022W_M9_misf_G6 [cytoplasm] => 6 N-acetyl-alpha-D-glucosamine 1-phosphate [cytoplasm] + 21 D-mannose [endoplasmic reticulum] + YGL022W_misfolding [cytoplasm]. YGL022W M9 ERAD sec Dsk2p Rad23p Png1p Uba1p complex, no gene assigned.
- YGL022W_M8_COP_coated [endoplasmic reticulum] => YGL022W_M8_COP_coated [cytoplasm]. YGL022W_M8_COPII_common_ERGLA_Sec12p_Sar1p_Sec23p_Sec24p_Erv29p COPII formation, no gene assigned.
- H2O [cytoplasm] + GTP [cytoplasm] + YGL022W_M8_COP_coated [cytoplasm] => H+ [cytoplasm] + phosphate [cytoplasm] + GDP [cytoplasm] + YGL022W_M8 [Golgi]. YGL022W_M8_COPII_common_ERGLA_Ypt1p_Uso1p_bug1p_Bet3p_Bet5p_Trs20p_Trs23p_Trs31p_Trs33p COPII fusion, no gene assigned.
- 2 H2O [cytoplasm] + 2 GTP [cytoplasm] + YGL022W_M8_GNG_G4_mature [Golgi] => 2 H+ [cytoplasm] + 2 phosphate [cytoplasm] + 2 GDP [cytoplasm] + YGL022W_M8_GNG_G4_mature_COPI_G1 [cytoplasm]. YGL022W M8 GNG G4 mature GLER COPI formation Arf1p Gea1p Gea2p Rer1p Erd2p Cop1p Sec26p Sec27p Sec21p Ret2p Sec28p Ret3p, no gene assigned.
- YGL022W_M8_GNG_G4_mature_COPI_G1 [cytoplasm] => YGL022W_mature [endoplasmic reticulum]. YGL022W M8 GNG G4 mature GLER COPI uncoating and fission Rer1p Ret2p Cop1p Sec27p Sec21p Bet1p, no gene assigned.
- YGL026C_peptide [cytoplasm] => YGL026C_peptide [nucleus]. Importing YGL026C into n, no gene assigned.
- YGL026C_subunit [nucleus] => YGL026C_subunit [cytoplasm]. export YGL026C subunit from n, no gene assigned.
- H2O [cytoplasm] + YGL027C_translocate_3 [cytoplasm] => YGL027C [endoplasmic reticulum] + YGL027C_sp [endoplasmic reticulum]. YGL027C Signal peptidase, no gene assigned.
- YGL027C_sp [endoplasmic reticulum] => YGL027C_sp [cytoplasm]. YGL027C_export sp to cytosol, no gene assigned.
- 8 Ubiquitin_for_Transfer [cytoplasm] + YGL027C_M9_misf_G5 [endoplasmic reticulum] => 8 Ubiquitin [cytoplasm] + YGL027C_M9_misf_G6 [cytoplasm]. YGL027C M9 ERADM sec Sbh1p Sss1p Ssh1p Cdc48p Ubx2p Ufd1p Npl4p complex, no gene assigned.
- YGL027C_M9_misf_G6 [cytoplasm] => 8 N-acetyl-alpha-D-glucosamine 1-phosphate [cytoplasm] + 28 D-mannose [endoplasmic reticulum] + YGL027C_misfolding [cytoplasm]. YGL027C M9 ERAD sec Dsk2p Rad23p Png1p Uba1p complex, no gene assigned.
- YGL027C_M8_COP_coated [endoplasmic reticulum] => YGL027C_M8_COP_coated [cytoplasm]. YGL027C_M8_COPII_common_ERGLA_Sec12p_Sar1p_Sec23p_Sec24p_Erv29p COPII formation, no gene assigned.
- H2O [cytoplasm] + GTP [cytoplasm] + YGL027C_M8_COP_coated [cytoplasm] => H+ [cytoplasm] + phosphate [cytoplasm] + GDP [cytoplasm] + YGL027C_M8 [Golgi]. YGL027C_M8_COPII_common_ERGLA_Ypt1p_Uso1p_bug1p_Bet3p_Bet5p_Trs20p_Trs23p_Trs31p_Trs33p COPII fusion, no gene assigned.
- 2 H2O [cytoplasm] + 2 GTP [cytoplasm] + YGL027C_M8_GNG_G4_mature [Golgi] => 2 H+ [cytoplasm] + 2 phosphate [cytoplasm] + 2 GDP [cytoplasm] + YGL027C_M8_GNG_G4_mature_COPI_G1 [cytoplasm]. YGL027C M8 GNG G4 mature GLER COPI formation Arf1p Gea1p Gea2p Rer1p Erd2p Cop1p Sec26p Sec27p Sec21p Ret2p Sec28p Ret3p, no gene assigned.
- YGL027C_M8_GNG_G4_mature_COPI_G1 [cytoplasm] => YGL027C_mature [endoplasmic reticulum]. YGL027C M8 GNG G4 mature GLER COPI uncoating and fission Rer1p Ret2p Cop1p Sec27p Sec21p Bet1p, no gene assigned.
- YGL027C_mature [endoplasmic reticulum] => YGL027C_folding [endoplasmic reticulum membrane]. YGL027C_M8_GNG_G4_mature_GLER3_final demand, no gene assigned.
- YGL027C_folding [endoplasmic reticulum membrane] => r_4241_fwd_complex [cytoplasm]. r_4241_fwd_complex_formation, no gene assigned.
- YGL027C_folding [endoplasmic reticulum membrane] => r_4241_rvs_complex [cytoplasm]. r_4241_rvs_complex_formation, no gene assigned.
- H2O [cytoplasm] + YGL038C_translocate_3 [cytoplasm] => YGL038C [endoplasmic reticulum] + YGL038C_sp [endoplasmic reticulum]. YGL038C Signal peptidase, no gene assigned.
- YGL038C_sp [endoplasmic reticulum] => YGL038C_sp [cytoplasm]. YGL038C_export sp to cytosol, no gene assigned.
- 8 Ubiquitin_for_Transfer [cytoplasm] + YGL038C_M9_misf_G5 [endoplasmic reticulum] => 8 Ubiquitin [cytoplasm] + YGL038C_M9_misf_G6 [cytoplasm]. YGL038C M9 ERADM sec Sbh1p Sss1p Ssh1p Cdc48p Ubx2p Ufd1p Npl4p complex, no gene assigned.
- YGL038C_M9_misf_G6 [cytoplasm] => 8 N-acetyl-alpha-D-glucosamine 1-phosphate [cytoplasm] + 28 D-mannose [endoplasmic reticulum] + YGL038C_misfolding [cytoplasm]. YGL038C M9 ERAD sec Dsk2p Rad23p Png1p Uba1p complex, no gene assigned.
- YGL038C_M8_COP_coated [endoplasmic reticulum] => YGL038C_M8_COP_coated [cytoplasm]. YGL038C_M8_COPII_common_ERGLA_Sec12p_Sar1p_Sec23p_Sec24p_Erv29p COPII formation, no gene assigned.
- H2O [cytoplasm] + GTP [cytoplasm] + YGL038C_M8_COP_coated [cytoplasm] => H+ [cytoplasm] + phosphate [cytoplasm] + GDP [cytoplasm] + YGL038C_M8 [Golgi]. YGL038C_M8_COPII_common_ERGLA_Ypt1p_Uso1p_bug1p_Bet3p_Bet5p_Trs20p_Trs23p_Trs31p_Trs33p COPII fusion, no gene assigned.
- 2 H2O [cytoplasm] + 2 GTP [cytoplasm] + YGL038C_M8_GNG_G4_mature [Golgi] => 2 H+ [cytoplasm] + 2 phosphate [cytoplasm] + 2 GDP [cytoplasm] + YGL038C_M8_GNG_G4_mature_COPI_G1 [cytoplasm]. YGL038C M8 GNG G4 mature GLER COPI formation Arf1p Gea1p Gea2p Rer1p Erd2p Cop1p Sec26p Sec27p Sec21p Ret2p Sec28p Ret3p, no gene assigned.
- YGL038C_M8_GNG_G4_mature_COPI_G1 [cytoplasm] => YGL038C_mature [endoplasmic reticulum]. YGL038C M8 GNG G4 mature GLER COPI uncoating and fission Rer1p Ret2p Cop1p Sec27p Sec21p Bet1p, no gene assigned.
- YGL038C_mature [endoplasmic reticulum] => YGL038C_folding [endoplasmic reticulum membrane]. YGL038C_M8_GNG_G4_mature_GLER3_final demand, no gene assigned.
- YGL038C_folding [endoplasmic reticulum membrane] => r_4242_fwd_complex [cytoplasm]. r_4242_fwd_complex_formation, no gene assigned.
- YGL038C_folding [endoplasmic reticulum membrane] => r_4242_rvs_complex [cytoplasm]. r_4242_rvs_complex_formation, no gene assigned.
- YGL038C_folding [endoplasmic reticulum membrane] => sec_Och1p_complex [Golgi]. sec_Och1p_complex_formation, no gene assigned.
- YGL040C_peptide [cytoplasm] => YGL040C_peptide [nucleus]. Importing YGL040C into n, no gene assigned.

Subsystem: Transport